# Cardiolipin Biosynthesis CL(14:0/22:5(4Z,7Z,10Z,13Z,16Z)/22:6(4Z,7Z,10Z,13Z,16Z,19Z)/14:0) (SMP0661640)

Organism: Rattus norvegicus
Category: Metabolite Pathway / Metabolic

## Summary
Cardiolipin (CL) is an important component of the inner mitochondrial membrane where it constitutes about 20% of the total lipid composition. It is essential for the optimal function of numerous enzymes that are involved in mitochondrial energy metabolism (Wikipedia). Cardiolipin biosynthesis occurs mainly in the mitochondria, but there also exists an alternative synthesis route for CDP-diacylglycerol that takes place in the endoplasmic reticulum. This second route may supplement this pathway. All membrane-localized enzymes are coloured dark green in the image. First, dihydroxyacetone phosphate (or glycerone phosphate) from glycolysis is used by the cytosolic enzyme glycerol-3-phosphate dehydrogenase [NAD(+)] to synthesize sn-glycerol 3-phosphate. Second, the mitochondrial outer membrane enzyme glycerol-3-phosphate acyltransferase esterifies an acyl-group to the sn-1 position of sn-glycerol 3-phosphate to form 1-acyl-sn-glycerol 3-phosphate (lysophosphatidic acid or LPA). Third, the enzyme 1-acyl-sn-glycerol-3-phosphate acyltransferase converts LPA into phosphatidic acid (PA or 1,2-diacyl-sn-glycerol 3-phosphate) by esterifying an acyl-group to the sn-2 position of the glycerol backbone. PA is then transferred to the inner mitochondrial membrane to continue cardiolipin synthesis. Fourth, magnesium-dependent phosphatidate cytidylyltransferase catalyzes the conversion of PA into CDP-diacylglycerol. Fifth, CDP-diacylglycerol--glycerol-3-phosphate 3-phosphatidyltransferase synthesizes phosphatidylglycerophosphate (PGP). Sixth, phosphatidylglycerophosphatase and protein-tyrosine phosphatase dephosphorylates PGP to form phosphatidylglycerol (PG). Last, cardiolipin synthase catalyzes the synthesis of cardiolipin by transferring a phosphatidyl group from a second CDP-diacylglycerol to PG. It requires a divalent metal cation cofactor.

## References
PMID 15057822, PMID 22673903, PMID 15489334, PMID 15632090